Metabolic pathways - Elizabethkingia sp. M8 (part 5 of 6)
KEGG pathway eliz01100
Organism: Elizabethkingia sp. M8 (Prokaryotes > Bacteria > Bacteroidota > Elizabethkingia)
Genes are placed on KEGG's reference pathway by orthology. The organism may not use every step.

[Further reactions]
2-Oxoglutaramate <=> 2-Oxoglutarate. 2-Oxoglutaramate + H2O <=> 2-Oxoglutarate + Ammonia (R00269, EC 3.5.1.3). Catalysed by omega-amidase: JCR23_10450.
L-Glutamate <=> D-Glutamate (R00260, EC 5.1.1.3). Catalysed by glutamate racemase: JCR23_14145.
2-Oxoglutarate <=> L-Glutamate. 2 L-Glutamate + NADP+ <=> L-Glutamine + 2-Oxoglutarate + NADPH + H+ (R00114, EC 1.4.1.13). Catalysed by glutamate synthase (NADPH) large chain: gltB; glutamate synthase (NADPH) small chain: JCR23_02045.
L-Glutamate <=> (S)-1-Pyrroline-5-carboxylate. (S)-1-Pyrroline-5-carboxylate + NAD+ + 2 H2O <=> L-Glutamate + NADH + H+ (R00707, EC 1.2.1.88). Catalysed by 1-pyrroline-5-carboxylate dehydrogenase: pruA.
(4R)-4-Hydroxy-2-oxoglutarate <=> L-erythro-4-Hydroxyglutamate. L-erythro-4-Hydroxyglutamate + 2-Oxoglutarate <=> (4R)-4-Hydroxy-2-oxoglutarate + L-Glutamate (R05052, EC 2.6.1.1). Catalysed by aspartate aminotransferase: JCR23_00410, JCR23_02230, JCR23_15115.
L-erythro-4-Hydroxyglutamate <=> L-1-Pyrroline-3-hydroxy-5-carboxylate. L-1-Pyrroline-3-hydroxy-5-carboxylate + NAD+ + 2 H2O <=> L-erythro-4-Hydroxyglutamate + NADH + H+ (R04444, EC 1.2.1.88). Catalysed by 1-pyrroline-5-carboxylate dehydrogenase: pruA.
L-erythro-4-Hydroxyglutamate <=> L-1-Pyrroline-3-hydroxy-5-carboxylate. L-1-Pyrroline-3-hydroxy-5-carboxylate + NADP+ + 2 H2O <=> L-erythro-4-Hydroxyglutamate + NADPH + H+ (R04445, EC 1.2.1.88). Catalysed by 1-pyrroline-5-carboxylate dehydrogenase: pruA.
L-erythro-4-Hydroxyglutamate <=> L-4-Hydroxyglutamate semialdehyde. L-erythro-4-Hydroxyglutamate + NADH + H+ <=> L-4-Hydroxyglutamate semialdehyde + NAD+ + H2O (R05051, EC 1.2.1.88). Catalysed by 1-pyrroline-5-carboxylate dehydrogenase: pruA.
Glycine <=> L-2-Amino-3-oxobutanoic acid. Acetyl-CoA + Glycine <=> CoA + L-2-Amino-3-oxobutanoic acid (R00371, EC 2.3.1.29). Catalysed by glycine C-acetyltransferase: JCR23_01160, JCR23_02140.
Glycine <=> L-Threonine. L-Threonine <=> Glycine + Acetaldehyde (R00751, EC 4.1.2.48). Catalysed by threonine aldolase: JCR23_01020.
L-Aspartate <=> D-Aspartate (R00491, EC 5.1.1.13). Catalysed by aspartate racemase: JCR23_15330.
Acetate <=> Acetyl adenylate. ATP + Acetate <=> Diphosphate + Acetyl adenylate (R00316, EC 6.2.1.1). Catalysed by acetyl-CoA synthetase: acs.
Acetyl adenylate <=> Acetyl-CoA. Acetyl adenylate + CoA <=> AMP + Acetyl-CoA (R00236, EC 6.2.1.1). Catalysed by acetyl-CoA synthetase: acs.
Acetaldehyde <=> Acetate. Acetaldehyde + NADP+ + H2O <=> Acetate + NADPH + H+ (R00711, EC 1.2.1.-). Catalysed by aldehyde dehydrogenase: JCR23_06680.
alpha-D-Ribose 1,2-cyclic phosphate 5-phosphate <=> D-Ribose 1,5-bisphosphate. alpha-D-Ribose 1,2-cyclic phosphate 5-phosphate + H2O <=> D-Ribose 1,5-bisphosphate (R10205, EC 3.1.4.55). Catalysed by phosphoribosyl 1,2-cyclic phosphate phosphodiesterase: JCR23_05860.
Pyruvate <=> Acetyl-CoA. Pyruvate + CoA + NAD+ <=> Acetyl-CoA + CO2 + NADH + H+ (R00209, EC 1.2.1.104). Catalysed by pyruvate dehydrogenase E1 component subunit alpha: pdhA (JCR23_18070); pyruvate dehydrogenase E1 component subunit beta: JCR23_07850; dihydrolipoyl dehydrogenase: lpdA; pyruvate dehydrogenase E2 component (dihydrolipoyllysine-residue acetyltransferase): JCR23_18075.
Pyruvate <=> L-Cysteine. L-Cysteine + H2O <=> Hydrogen sulfide + Pyruvate + Ammonia (R00782, EC 4.4.1.13). Catalysed by cysteine-S-conjugate beta-lyase: JCR23_03375.
L-Cystine <=> Thiocysteine. L-Cystine + H2O <=> Pyruvate + Ammonia + Thiocysteine (R02408, EC 4.4.1.13). Catalysed by cysteine-S-conjugate beta-lyase: JCR23_03375.
L-Cysteate <=> 3-Sulfopyruvate. L-Cysteate + 2-Oxoglutarate <=> 3-Sulfopyruvate + L-Glutamate (R02433, EC 2.6.1.1). Catalysed by aspartate aminotransferase: JCR23_00410, JCR23_02230, JCR23_15115.
D-Alanine <=> D-Alanyl-D-alanine. ATP + 2 D-Alanine <=> ADP + Orthophosphate + D-Alanyl-D-alanine (R01150, EC 6.3.2.4). Catalysed by D-alanine-D-alanine ligase: JCR23_14120.
Pyruvate <=> Mercaptopyruvate. Mercaptopyruvate + Thioredoxin <=> Hydrogen sulfide + Pyruvate + Thioredoxin disulfide (R03105, EC 2.8.1.2). Catalysed by thiosulfate/3-mercaptopyruvate sulfurtransferase: JCR23_11885.
Pyruvate <=> Acetate. Pyruvate + Ubiquinone + H2O <=> Acetate + Ubiquinol + CO2 (R03145, EC 1.2.5.1). Catalysed by pyruvate dehydrogenase (quinone): JCR23_01715.
3-Sulfinylpyruvate <=> 3-Sulfino-L-alanine. 3-Sulfino-L-alanine + 2-Oxoglutarate <=> 3-Sulfinylpyruvate + L-Glutamate (R02619, EC 2.6.1.1). Catalysed by aspartate aminotransferase: JCR23_00410, JCR23_02230, JCR23_15115.
L-Cysteine + [Enzyme]-cysteine <=> [Enzyme]-S-sulfanylcysteine. [Enzyme]-cysteine + L-Cysteine <=> [Enzyme]-S-sulfanylcysteine + L-Alanine (R07460, EC 2.8.1.7). Catalysed by cysteine desulfurase: JCR23_16690.
Mercaptopyruvate <=> L-Cysteine. L-Cysteine + 2-Oxoglutarate <=> Mercaptopyruvate + Glutamate (R00896, EC 2.6.1.1). Catalysed by aspartate aminotransferase: JCR23_00410, JCR23_02230, JCR23_15115.
Methylglyoxal <=> Hydroxyacetone. Methylglyoxal + NADPH + H+ <=> Hydroxyacetone + NADP+ (R02528, EC 1.1.1.-). Catalysed by NADP-dependent alcohol dehydrogenase: JCR23_18020.
Phosphoenolpyruvate <=> Pyruvate. Nucleoside triphosphate + Pyruvate <=> NDP + Phosphoenolpyruvate (R02320, EC 2.7.1.40). Catalysed by pyruvate kinase: pyk.
Oxaloacetate <=> L-Aspartate. L-Aspartate + H2O + Oxygen <=> Oxaloacetate + Ammonia + Hydrogen peroxide (R00357, EC 1.4.3.16). Catalysed by L-aspartate oxidase: nadB.
2-Oxoglutarate <=> Succinyl-CoA. 2-Oxoglutarate + CoA + NAD+ <=> Succinyl-CoA + CO2 + NADH + H+ (R08549, EC 1.2.1.105). Catalysed by 2-oxoglutarate dehydrogenase E1 component: JCR23_17845; dihydrolipoyl dehydrogenase: lpdA; 2-oxoglutarate dehydrogenase E2 component (dihydrolipoamide succinyltransferase): JCR23_01370, odhB.
D-Glutamate <=> D-Glutamine. D-Glutamine + H2O <=> D-Glutamate + Ammonia (R01579, EC 3.5.1.2). Catalysed by glutaminase: glsA.
Phenylpyruvate <=> 2-Hydroxyphenylacetate. Phenylpyruvate + Oxygen <=> 2-Hydroxyphenylacetate + CO2 (R01372, EC 1.13.11.27). Catalysed by 4-hydroxyphenylpyruvate dioxygenase: hppD.
L-Phenylalanine <=> 2-Phenylacetamide. L-Phenylalanine + Oxygen <=> 2-Phenylacetamide + CO2 (R00698, EC 1.11.1.21). Catalysed by catalase-peroxidase: katG (JCR23_17505).
Mandelonitrile <=> Prunasin. Prunasin + H2O <=> Mandelonitrile + D-Glucose (R02558, EC 3.2.1.21). Catalysed by beta-glucosidase: JCR23_03885, JCR23_05440, JCR23_07040, JCR23_11810, bglX (JCR23_14330); beta-glucosidase: JCR23_05280.
Prunasin <=> Amygdalin. Prunasin + D-Glucose <=> Amygdalin + H2O (R02985, EC 3.2.1.21). Catalysed by beta-glucosidase: JCR23_03885, JCR23_05440, JCR23_07040, JCR23_11810, bglX; beta-glucosidase: JCR23_05280.
Quercetin <=> Isoquercitrin. Isoquercitrin + H2O <=> Quercetin + beta-D-Glucose (R13065, EC 3.2.1.21). Catalysed by beta-glucosidase: JCR23_03885, JCR23_05440, JCR23_07040, JCR23_11810, bglX; beta-glucosidase: JCR23_05280.
4-Coumaryl alcohol <=> p-Hydroxyphenyl lignin (R04007, EC 1.11.1.21). Catalysed by catalase-peroxidase: katG.
Coniferyl alcohol <=> Guaiacyl lignin (R02596, EC 1.11.1.21). Catalysed by catalase-peroxidase: katG.
Sinapyl alcohol <=> Syringyl lignin (R03919, EC 1.11.1.21). Catalysed by catalase-peroxidase: katG.
Itaconate <=> Itaconyl-CoA. ATP + Itaconate + CoA <=> ADP + Orthophosphate + Itaconyl-CoA (R02404, EC 6.2.1.5). Catalysed by succinyl-CoA synthetase alpha subunit: sucD; succinyl-CoA synthetase beta subunit: sucC.
Glycerone phosphate <=> Methylglyoxal. Glycerone phosphate <=> Methylglyoxal + Orthophosphate (R01016, EC 4.2.3.3). Catalysed by methylglyoxal synthase: JCR23_00390.
GTP <=> Guanosine 3'-diphosphate 5'-triphosphate. ATP + GTP <=> AMP + Guanosine 3'-diphosphate 5'-triphosphate (R00429, EC 2.7.6.5). Catalysed by GTP diphosphokinase / guanosine-3',5'-bis(diphosphate) 3'-diphosphatase: JCR23_01530.
Guanosine 3'-diphosphate 5'-triphosphate <=> Guanosine 3',5'-bis(diphosphate). Guanosine 3'-diphosphate 5'-triphosphate + H2O <=> Guanosine 3',5'-bis(diphosphate) + Orthophosphate (R03409, EC 3.6.1.11, 3.6.1.40). Catalysed by exopolyphosphatase / guanosine-5'-triphosphate,3'-diphosphate pyrophosphatase: JCR23_15445.
Guanosine 3',5'-bis(diphosphate) <=> GDP. Guanosine 3',5'-bis(diphosphate) + H2O <=> GDP + Diphosphate (R00336, EC 3.1.7.2). Catalysed by GTP diphosphokinase / guanosine-3',5'-bis(diphosphate) 3'-diphosphatase: JCR23_01530.
GDP <=> GTP. GTP + Pyruvate <=> GDP + Phosphoenolpyruvate (R00430, EC 2.7.1.40). Catalysed by pyruvate kinase: pyk.
Guanine <=> GMP. GMP + Diphosphate <=> Guanine + 5-Phospho-alpha-D-ribose 1-diphosphate (R01229, EC 2.4.2.8). Catalysed by hypoxanthine phosphoribosyltransferase: hpt (JCR23_16570).
Xanthine <=> Xanthosine 5'-phosphate. Xanthosine 5'-phosphate + Diphosphate <=> Xanthine + 5-Phospho-alpha-D-ribose 1-diphosphate (R02142, EC 2.4.2.8). Catalysed by hypoxanthine phosphoribosyltransferase: hpt.
Xanthosine 5'-phosphate <=> Xanthosine. Xanthosine 5'-phosphate + H2O <=> Xanthosine + Orthophosphate (R02719, EC 3.1.3.5). Catalysed by 5'-nucleotidase: JCR23_15060; 5'/3'-nucleotidase: surE.
Xanthosine <=> Xanthine. Xanthosine + Orthophosphate <=> Xanthine + alpha-D-Ribose 1-phosphate (R02297, EC 2.4.2.1). Catalysed by purine-nucleoside phosphorylase: deoD.
dGTP <=> dGMP. dGTP + H2O <=> dGMP + Diphosphate (R01855, EC 3.6.1.-). Catalysed by XTP/dITP diphosphohydrolase: rdgB (JCR23_00050).
dGTP <=> Deoxyguanosine. dGTP + H2O <=> Deoxyguanosine + Triphosphate (R01856, EC 3.1.5.1). Catalysed by dGTPase: dgt (JCR23_02035).
Deoxyguanosine <=> dGMP. dGMP + H2O <=> Deoxyguanosine + Orthophosphate (R01968, EC 3.1.3.5). Catalysed by 5'-nucleotidase: JCR23_15060; 5'/3'-nucleotidase: surE.
Deoxyguanosine <=> Guanine. Deoxyguanosine + Orthophosphate <=> Guanine + 2-Deoxy-D-ribose 1-phosphate (R01969, EC 2.4.2.1). Catalysed by purine-nucleoside phosphorylase: deoD.
Dihydrofolate <=> Folate. Dihydrofolate + NAD+ <=> Folate + NADH + H+ (R02235, EC 1.5.1.3). Catalysed by dihydrofolate reductase: JCR23_14100.
Folate <=> Tetrahydrofolate. Tetrahydrofolate + 2 NAD+ <=> Folate + 2 NADH + 2 H+ (R00937, EC 1.5.1.3). Catalysed by dihydrofolate reductase: JCR23_14100.
Folinic acid <=> 5,10-Methenyltetrahydrofolate. ATP + Folinic acid + H+ <=> ADP + Orthophosphate + 5,10-Methenyltetrahydrofolate (R02301, EC 6.3.3.2). Catalysed by 5-formyltetrahydrofolate cyclo-ligase: JCR23_12225.
Tetrahydrofolate <=> 10-Formyltetrahydrofolate. L-Methionyl-tRNA + 10-Formyltetrahydrofolate <=> Tetrahydrofolate + N-Formylmethionyl-tRNA (R03940, EC 2.1.2.9). Catalysed by methionyl-tRNA formyltransferase: JCR23_07970.
Tetrahydrofolate <=> 5,10-Methenyltetrahydrofolate. 5'-Phosphoribosylglycinamide + 5,10-Methenyltetrahydrofolate + H2O <=> 5'-Phosphoribosyl-N-formylglycinamide + Tetrahydrofolate (R04326, EC 2.1.2.2). Catalysed by phosphoribosylglycinamide formyltransferase 1: purN.
Folate <=> Tetrahydrofolate. Tetrahydrofolate + 2 NADP+ <=> Folate + 2 NADPH + 2 H+ (R00940, EC 1.5.1.3). Catalysed by dihydrofolate reductase: JCR23_14100.
Dihydrofolate <=> Folate. Dihydrofolate + NADP+ <=> Folate + NADPH + H+ (R02236, EC 1.5.1.3). Catalysed by dihydrofolate reductase: JCR23_14100.
L-Methionine <=> Methanethiol. O-Acetyl-L-homoserine + Methanethiol <=> L-Methionine + Acetate (R00651, EC 2.5.1.49). Catalysed by O-acetylhomoserine (thiol)-lyase: JCR23_12560.
Thiosulfate <=> Sulfite. Thiosulfate + Cyanide ion <=> Sulfite + Thiocyanate (R01931, EC 2.8.1.1). Catalysed by thiosulfate/3-mercaptopyruvate sulfurtransferase: JCR23_11885; thiosulfate sulfurtransferase: JCR23_03040, JCR23_09670.
Adenosine <=> Adenine. Adenosine + Orthophosphate <=> Adenine + alpha-D-Ribose 1-phosphate (R01561, EC 2.4.2.1). Catalysed by purine-nucleoside phosphorylase: deoD.
AMP <=> Adenine. AMP + Diphosphate <=> Adenine + 5-Phospho-alpha-D-ribose 1-diphosphate (R00190, EC 2.4.2.7). Catalysed by adenine phosphoribosyltransferase: JCR23_09390.
3',5'-Cyclic AMP <=> AMP. 3',5'-Cyclic AMP + H2O <=> AMP (R00191, EC 3.1.4.53). Catalysed by 3',5'-cyclic-AMP phosphodiesterase: JCR23_12915.
dATP <=> dADP. dATP + Pyruvate <=> dADP + Phosphoenolpyruvate (R01138, EC 2.7.1.40). Catalysed by pyruvate kinase: pyk.
dADP <=> dAMP. ATP + dAMP <=> ADP + dADP (R01547, EC 2.7.4.3). Catalysed by adenylate kinase: JCR23_16575.
dAMP <=> Deoxyadenosine. dAMP + H2O <=> Deoxyadenosine + Orthophosphate (R02088, EC 3.1.3.5). Catalysed by 5'-nucleotidase: JCR23_15060; 5'/3'-nucleotidase: surE.
Deoxyadenosine <=> Deoxyinosine. Deoxyadenosine + H2O <=> Deoxyinosine + Ammonia (R02556, EC 3.5.4.4). Catalysed by adenosine deaminase CECR1: JCR23_16950.
Deoxyadenosine <=> Adenine. Deoxyadenosine + Orthophosphate <=> Adenine + 2-Deoxy-D-ribose 1-phosphate (R02557, EC 2.4.2.1). Catalysed by purine-nucleoside phosphorylase: deoD.
dAMP <=> Deoxyadenosine. ATP + Deoxyadenosine <=> ADP + dAMP (R02089, EC 2.7.1.76). Catalysed by deoxyadenosine/deoxycytidine kinase: JCR23_02430.
L-Methionine <=> L-Methionine S-oxide. L-Methionine + Thioredoxin disulfide + H2O <=> L-Methionine S-oxide + Thioredoxin (R02025, EC 1.8.4.14). Catalysed by L-methionine (R)-S-oxide reductase: JCR23_05850.
Cob(I)yrinate a,c diamide <=> Adenosyl cobyrinate a,c diamide. Cob(I)yrinate a,c diamide + ATP <=> Adenosyl cobyrinate a,c diamide + Triphosphate (R05220, EC 2.5.1.17). Catalysed by cob(I)alamin adenosyltransferase: JCR23_14815.
1-(5'-Phosphoribosyl)-5-amino-4-imidazolecarboxamide <=> 5-Amino-4-imidazolecarboxyamide. 1-(5'-Phosphoribosyl)-5-amino-4-imidazolecarboxamide + Diphosphate <=> 5-Amino-4-imidazolecarboxyamide + 5-Phospho-alpha-D-ribose 1-diphosphate (R04378, EC 2.4.2.7). Catalysed by adenine phosphoribosyltransferase: JCR23_09390.
Hypoxanthine <=> Deoxyinosine. Deoxyinosine + Orthophosphate <=> Hypoxanthine + 2-Deoxy-D-ribose 1-phosphate (R02748, EC 2.4.2.1). Catalysed by purine-nucleoside phosphorylase: deoD.
IMP <=> Hypoxanthine. IMP + Diphosphate <=> Hypoxanthine + 5-Phospho-alpha-D-ribose 1-diphosphate (R01132, EC 2.4.2.8). Catalysed by hypoxanthine phosphoribosyltransferase: hpt.
Dimethylallyl diphosphate <=> tRNA containing 6-isopentenyladenosine. Dimethylallyl diphosphate + tRNA adenine <=> Diphosphate + tRNA containing 6-isopentenyladenosine (R01122, EC 2.5.1.75). Catalysed by tRNA dimethylallyltransferase: miaA (JCR23_08155).
3-Methyl-2-oxobutanoic acid <=> [Dihydrolipoyllysine-residue (2-methylpropanoyl)transferase] S-(2-methylpropanoyl)dihydrolipoyllysine. 3-Methyl-2-oxobutanoic acid + Enzyme N6-(lipoyl)lysine <=> [Dihydrolipoyllysine-residue (2-methylpropanoyl)transferase] S-(2-methylpropanoyl)dihydrolipoyllysine + CO2 (R01701, EC 1.2.4.4). Catalysed by 2-oxoisovalerate dehydrogenase E1 component: JCR23_05125.
2-Oxobutanoate <=> 2-(alpha-Hydroxypropyl)thiamine diphosphate. 2-Oxobutanoate + Thiamin diphosphate <=> 2-(alpha-Hydroxypropyl)thiamine diphosphate + CO2 (R10996, EC 1.2.4.4). Catalysed by 2-oxoisovalerate dehydrogenase E1 component: JCR23_05125.
2-(alpha-Hydroxypropyl)thiamine diphosphate <=> Enzyme N6-(S-propyldihydrolipoyl)lysine. 2-(alpha-Hydroxypropyl)thiamine diphosphate + Enzyme N6-(lipoyl)lysine <=> Enzyme N6-(S-propyldihydrolipoyl)lysine + Thiamin diphosphate (R10997, EC 1.2.4.4). Catalysed by 2-oxoisovalerate dehydrogenase E1 component: JCR23_05125.
(S)-3-Methyl-2-oxopentanoic acid <=> [Dihydrolipoyllysine-residue (2-methylpropanoyl)transferase] S-(2-methylbutanoyl)dihydrolipoyllysine. (S)-3-Methyl-2-oxopentanoic acid + Enzyme N6-(lipoyl)lysine <=> [Dihydrolipoyllysine-residue (2-methylpropanoyl)transferase] S-(2-methylbutanoyl)dihydrolipoyllysine + CO2 (R04225, EC 1.2.4.4). Catalysed by 2-oxoisovalerate dehydrogenase E1 component: JCR23_05125.
alpha-D-Glucose <=> D-Fructose (R00878, EC 5.3.1.5). Catalysed by xylose isomerase: xylA (JCR23_10845).
D-Fructose <=> D-Fructose 6-phosphate. ATP + D-Fructose <=> ADP + D-Fructose 6-phosphate (R00760, EC 2.7.1.4). Catalysed by fructokinase: JCR23_09230.
D-Fructose 1-phosphate <=> Glycerone phosphate. D-Fructose 1-phosphate <=> Glycerone phosphate + D-Glyceraldehyde (R02568, EC 4.1.2.13). Catalysed by fructose-bisphosphate aldolase, class II: fbaA.
alpha-D-Glucose <=> beta-D-Glucose (R01602, EC 5.1.3.3). Catalysed by aldose 1-epimerase: JCR23_03540.
beta-D-Glucose <=> beta-D-Glucose 6-phosphate. ATP + beta-D-Glucose <=> ADP + beta-D-Glucose 6-phosphate (R01600, EC 2.7.1.2). Catalysed by glucokinase: glk; glucokinase: JCR23_12095.
alpha-D-Glucose <=> Dextrin. Dextrin + H2O <=> D-Glucose + Dextrin (R01791, EC 3.2.1.3). Catalysed by glucan 1,4-alpha-glucosidase: JCR23_11950, JCR23_17945.
CTP <=> CMP. CTP + H2O <=> CMP + Diphosphate (R00515, EC 3.6.1.-). Catalysed by nucleoside triphosphate pyrophosphatase: maf (JCR23_10365).
CMP <=> Cytidine. CMP + H2O <=> Cytidine + Orthophosphate (R00511, EC 3.1.3.5). Catalysed by 5'-nucleotidase: JCR23_15060; 5'/3'-nucleotidase: surE.
Cytidine <=> Uridine. Cytidine + H2O <=> Uridine + Ammonia (R01878, EC 3.5.4.5). Catalysed by cytidine deaminase: cdd (JCR23_19055).
CMP <=> Cytidine. ATP + Cytidine <=> ADP + CMP (R00513, EC 2.7.1.48). Catalysed by uridine kinase: udk (JCR23_00225).
CMP <=> Cytidine. UTP + Cytidine <=> UDP + CMP (R00516). Catalysed by uridine kinase: udk.
CMP <=> Cytidine. GTP + Cytidine <=> GDP + CMP (R00517, EC 2.7.1.48). Catalysed by uridine kinase: udk.
CMP <=> Cytidine. dATP + Cytidine <=> dADP + CMP (R01548). Catalysed by uridine kinase: udk.
CMP <=> Cytidine. dGTP + Cytidine <=> dGDP + CMP (R02091). Catalysed by uridine kinase: udk.
CMP <=> Cytidine. dCTP + Cytidine <=> dCDP + CMP (R02371). Catalysed by uridine kinase: udk.
CMP <=> Cytidine. dUTP + Cytidine <=> dUDP + CMP (R02372). Catalysed by uridine kinase: udk.
CDP <=> CMP. ATP + CMP <=> ADP + CDP (R00512, EC 2.7.4.25). Catalysed by CMP/dCMP kinase: JCR23_15910.
dUMP <=> dCMP. dCMP + H2O <=> dUMP + Ammonia (R01663, EC 3.5.4.12). Catalysed by dCMP deaminase: JCR23_11730.
L-Serine <=> Dehydroalanine. L-Serine <=> Dehydroalanine + H2O (R00590, EC 4.3.1.17). Catalysed by L-serine dehydratase: JCR23_05775.
L-Serine <=> L-Cysteine. L-Serine + Hydrogen sulfide <=> L-Cysteine + H2O (R00891, EC 4.2.1.22). Catalysed by cystathionine beta-synthase: JCR23_02135, JCR23_04350.
L-Serine <=> 5,10-Methylenetetrahydromethanopterin. L-Serine + 5,6,7,8-Tetrahydromethanopterin <=> 5,10-Methylenetetrahydromethanopterin + Glycine + H2O (R09099, EC 2.1.2.1). Catalysed by glycine hydroxymethyltransferase: JCR23_14520.
Chitin <=> N-Acetyl-D-glucosamine. Chitin + H2O <=> N-Acetyl-D-glucosamine + Chitin (R01206, EC 3.2.1.14). Catalysed by chitinase: JCR23_04935; basic endochitinase B: JCR23_15420.
N-Acetyl-D-glucosamine <=> N-Acetyl-alpha-D-glucosamine 1-phosphate. N-Acetyl-D-glucosamine + ATP <=> N-Acetyl-alpha-D-glucosamine 1-phosphate + ADP (R08968, EC 2.7.1.162, 2.7.1.-). Catalysed by N-acetylmuramate 1-kinase: JCR23_11850.
Chitin <=> Chitobiose. Chitin + H2O <=> Chitobiose + Chitin (R02334, EC 3.2.1.14). Catalysed by chitinase: JCR23_04935; basic endochitinase B: JCR23_15420.
Chitobiose <=> N-Acetyl-D-glucosamine. Chitobiose + H2O <=> 2 N-Acetyl-D-glucosamine (R00022, EC 3.2.1.52). Catalysed by beta-N-acetylhexosaminidase: JCR23_13575; hexosaminidase: JCR23_01405, JCR23_03495, JCR23_08830, JCR23_17035.
Uroporphyrinogen I <=> Coproporphyrinogen I. Uroporphyrinogen I <=> Coproporphyrinogen I + 4 CO2 (R04972, EC 4.1.1.37). Catalysed by uroporphyrinogen decarboxylase: hemE.
Hydroxyproline <=> L-1-Pyrroline-3-hydroxy-5-carboxylate. Hydroxyproline + NAD+ <=> L-1-Pyrroline-3-hydroxy-5-carboxylate + NADH + H+ (R03291, EC 1.5.1.2). Catalysed by pyrroline-5-carboxylate reductase: proC.
Hydroxyproline <=> L-1-Pyrroline-3-hydroxy-5-carboxylate. Hydroxyproline + NADP+ <=> L-1-Pyrroline-3-hydroxy-5-carboxylate + NADPH + H+ (R03293, EC 1.5.1.2). Catalysed by pyrroline-5-carboxylate reductase: proC.
alpha-D-Ribose 1-phosphate <=> D-Ribose 5-phosphate (R01057, EC 5.4.2.2). Catalysed by phosphoglucomutase: JCR23_02235.
UMP <=> UTP. UTP + H2O <=> UMP + Diphosphate (R00662, EC 3.6.1.-). Catalysed by nucleoside triphosphate pyrophosphatase: maf.
UMP <=> Uridine. UMP + H2O <=> Uridine + Orthophosphate (R00963, EC 3.1.3.5). Catalysed by 5'-nucleotidase: JCR23_15060; 5'/3'-nucleotidase: surE.
UMP <=> Uracil. UMP + Diphosphate <=> Uracil + 5-Phospho-alpha-D-ribose 1-diphosphate (R00966, EC 2.4.2.9). Catalysed by uracil phosphoribosyltransferase: upp (JCR23_15165).
UMP <=> Uridine. UTP + Uridine <=> UDP + UMP (R00967). Catalysed by uridine kinase: udk.
UMP <=> Uridine. GTP + Uridine <=> GDP + UMP (R00968, EC 2.7.1.48). Catalysed by uridine kinase: udk.
UMP <=> Uridine. ITP + Uridine <=> IDP + UMP (R00970). Catalysed by uridine kinase: udk.
UMP <=> Uridine. dGTP + Uridine <=> dGDP + UMP (R01880). Catalysed by uridine kinase: udk.
UMP <=> Uridine. dTTP + Uridine <=> dTDP + UMP (R02097). Catalysed by uridine kinase: udk.
UMP <=> Uridine. dCTP + Uridine <=> dCDP + UMP (R02327). Catalysed by uridine kinase: udk.
UMP <=> Uridine. dUTP + Uridine <=> dUDP + UMP (R02332). Catalysed by uridine kinase: udk.
Thiamin diphosphate <=> Thiamin monophosphate. Thiamin diphosphate + H2O <=> Thiamin monophosphate + Orthophosphate (R00615, EC 3.6.1.-). Catalysed by ribosome biogenesis GTPase / thiamine phosphate phosphatase: rsgA.
Thiamin diphosphate <=> Thiamin triphosphate. Thiamin diphosphate + ADP <=> Thiamin triphosphate + AMP (R11319, EC 2.7.4.3). Catalysed by adenylate kinase: JCR23_16575.
1-Phosphatidyl-D-myo-inositol <=> Inositol 1-phosphate. 1-Phosphatidyl-D-myo-inositol + H2O <=> Inositol 1-phosphate + 1,2-Diacyl-sn-glycerol (R03332, EC 3.1.4.3). Catalysed by phospholipase C: JCR23_01590.
Menaquinone <=> Menaquinol. Menaquinone + H+ + NADH <=> Menaquinol + NAD+ (R02964, EC 1.6.5.2). Catalysed by NAD(P)H dehydrogenase (quinone): JCR23_17100; NAD(P)H dehydrogenase (quinone): JCR23_15340.
2-Polyprenyl-6-methoxy-1,4-benzoquinone <=> 2-Polyprenyl-3-methyl-6-methoxy-1,4-benzoquinone. 2-Polyprenyl-6-methoxy-1,4-benzoquinone + S-Adenosyl-L-methionine <=> 2-Polyprenyl-3-methyl-6-methoxy-1,4-benzoquinone + S-Adenosyl-L-homocysteine (R08774). Catalysed by demethylmenaquinone methyltransferase / 2-methoxy-6-polyprenyl-1,4-benzoquinol methylase: ubiE.
Links Ubiquinol and Ubiquinone. 2 Ubiquinol + Oxygen + 4 H+ <=> 2 Ubiquinone + 2 H2O + 4 H+ (R11325, EC 7.1.1.7). Catalysed by cytochrome bd ubiquinol oxidase subunit I: JCR23_00780; cytochrome bd ubiquinol oxidase subunit II: JCR23_00785.
meso-2,6-Diaminoheptanedioate <=> UDP-N-acetylmuramoyl-L-alanyl-gamma-D-glutamyl-meso-2,6-diaminopimelate. ATP + UDP-N-acetylmuramoyl-L-alanyl-D-glutamate + meso-2,6-Diaminoheptanedioate <=> ADP + Orthophosphate + UDP-N-acetylmuramoyl-L-alanyl-gamma-D-glutamyl-meso-2,6-diaminopimelate (R02788, EC 6.3.2.13). Catalysed by UDP-N-acetylmuramoyl-L-alanyl-D-glutamate--2,6-diaminopimelate ligase: JCR23_09800.
UDP-N-acetylmuramoyl-L-alanyl-gamma-D-glutamyl-meso-2,6-diaminopimelate <=> UDP-N-acetylmuramoyl-L-alanyl-D-glutamyl-6-carboxy-L-lysyl-D-alanyl-D-alanine. ATP + UDP-N-acetylmuramoyl-L-alanyl-gamma-D-glutamyl-meso-2,6-diaminopimelate + D-Alanyl-D-alanine <=> ADP + Orthophosphate + UDP-N-acetylmuramoyl-L-alanyl-D-glutamyl-6-carboxy-L-lysyl-D-alanyl-D-alanine (R04617, EC 6.3.2.10). Catalysed by Alr-MurF fusion protein: JCR23_10300; UDP-N-acetylmuramoyl-tripeptide--D-alanyl-D-alanine ligase: murF (JCR23_17725).
UDP-N-acetylmuramoyl-L-alanyl-D-glutamyl-6-carboxy-L-lysyl-D-alanyl-D-alanine <=> Undecaprenyl-diphospho-N-acetylmuramoyl-L-alanyl-D-glutamyl-meso-2,6-diaminopimeloyl-D-alanyl-D-alanine. UDP-N-acetylmuramoyl-L-alanyl-D-glutamyl-6-carboxy-L-lysyl-D-alanyl-D-alanine + di-trans,poly-cis-Undecaprenyl phosphate <=> UMP + Undecaprenyl-diphospho-N-acetylmuramoyl-L-alanyl-D-glutamyl-meso-2,6-diaminopimeloyl-D-alanyl-D-alanine (R05630, EC 2.7.8.13). Catalysed by phospho-N-acetylmuramoyl-pentapeptide-transferase: JCR23_09795.
Undecaprenyl-diphospho-N-acetylmuramoyl-L-alanyl-D-glutamyl-meso-2,6-diaminopimeloyl-D-alanyl-D-alanine <=> Undecaprenyl-diphospho-N-acetylmuramoyl-(N-acetylglucosamine)-L-alanyl-D-glutamyl-meso-2,6-diaminopimeloyl-D-alanyl-D-alanine. Undecaprenyl-diphospho-N-acetylmuramoyl-L-alanyl-D-glutamyl-meso-2,6-diaminopimeloyl-D-alanyl-D-alanine + UDP-N-acetyl-alpha-D-glucosamine <=> Undecaprenyl-diphospho-N-acetylmuramoyl-(N-acetylglucosamine)-L-alanyl-D-glutamyl-meso-2,6-diaminopimeloyl-D-alanyl-D-alanine + UDP (R05032, EC 2.4.1.227). Catalysed by UDP-N-acetylglucosamine--N-acetylmuramyl-(pentapeptide) pyrophosphoryl-undecaprenol N-acetylglucosamine transferase: murG (JCR23_09780).
alpha,alpha-Trehalose <=> D-Glucose. alpha,alpha-Trehalose + H2O <=> 2 D-Glucose (R00010, EC 3.2.1.28). Catalysed by alpha,alpha-trehalase: JCR23_01775.
Cellobiose <=> D-Glucose. Cellobiose + H2O <=> 2 D-Glucose (R00306, EC 3.2.1.21). Catalysed by beta-glucosidase: JCR23_03885, JCR23_05440, JCR23_07040, JCR23_11810, bglX; beta-glucosidase: JCR23_05280.
Cellulose <=> Cellodextrin. Cellulose + H2O <=> Cellulose + Cellodextrin (R11307, EC 3.2.1.4). Catalysed by endoglucanase: JCR23_01235.
Cellodextrin <=> Cellobiose. Cellodextrin + (n-2) H2O <=> (n-2) D-Glucose + Cellobiose (R02887, EC 3.2.1.21). Catalysed by beta-glucosidase: JCR23_03885, JCR23_05440, JCR23_07040, JCR23_11810, bglX; beta-glucosidase: JCR23_05280.
Cellodextrin <=> Cellobiose (R11308, EC 3.2.1.4). Catalysed by endoglucanase: JCR23_01235.
beta-D-Glucoside <=> D-Glucose. beta-D-Glucoside + H2O <=> D-Glucose + ROH (R03527, EC 3.2.1.21). Catalysed by beta-glucosidase: JCR23_03885, JCR23_05440, JCR23_07040, JCR23_11810, bglX; beta-glucosidase: JCR23_05280.
O-Succinyl-L-homoserine <=> L-Homocysteine. O-Succinyl-L-homoserine + Hydrogen sulfide <=> L-Homocysteine + Succinate (R01288, EC 2.5.1.-). Catalysed by O-succinylhomoserine sulfhydrylase: JCR23_12740.
Phenylacetyl-CoA <=> Phenylacetic acid. Phenylacetyl-CoA + H2O <=> Phenylacetic acid + CoA (R09840, EC 3.1.2.-). Catalysed by acyl-CoA thioesterase: JCR23_13745.
3-Hydroxyanthranilate <=> Cinnavalininate. 2 3-Hydroxyanthranilate + 4 Oxygen <=> Cinnavalininate + 2 Superoxide + 2 Hydrogen peroxide + 2 H+ (R02670, EC 1.11.1.21, 1.11.1.6). Catalysed by catalase: JCR23_11740; catalase-peroxidase: katG.
Nicotinate D-ribonucleotide <=> Nicotinate. Nicotinate D-ribonucleotide + Diphosphate + ADP + Orthophosphate <=> Nicotinate + 5-Phospho-alpha-D-ribose 1-diphosphate + ATP + H2O + H+ (R01724, EC 6.3.4.21). Catalysed by nicotinate phosphoribosyltransferase: pncB (JCR23_12270).
Nicotinate <=> Nicotinamide. Nicotinamide + H2O <=> Nicotinate + Ammonia (R01268, EC 3.5.1.19). Catalysed by nicotinamidase/pyrazinamidase: pncA (JCR23_18180).
Nicotinate D-ribonucleotide <=> Nicotinate D-ribonucleoside. Nicotinate D-ribonucleotide + H2O <=> Nicotinate D-ribonucleoside + Orthophosphate (R03346, EC 3.1.3.5). Catalysed by 5'-nucleotidase: JCR23_15060; 5'/3'-nucleotidase: surE.
Nicotinate D-ribonucleoside <=> Nicotinate. Nicotinate D-ribonucleoside + Orthophosphate <=> Nicotinate + alpha-D-Ribose 1-phosphate + H+ (R02295, EC 2.4.2.1). Catalysed by purine-nucleoside phosphorylase: deoD.
NAD+ <=> NADP+. ATP + NAD+ <=> ADP + NADP+ (R00104, EC 2.7.1.23). Catalysed by NAD+ kinase: JCR23_11060.
NAD+ <=> Nicotinamide. NAD+ + Histone N6-acetyl-L-lysine + H2O <=> Nicotinamide + Histone-L-lysine + O-Acetyl-ADP-ribose + H+ (R10633, EC 2.3.1.286). Catalysed by NAD-dependent protein deacetylase/lipoamidase: JCR23_01260.
NAD+ <=> Nicotinamide. NAD+ + Protein N6-acetyl-L-lysine + H2O <=> Nicotinamide + Protein lysine + O-Acetyl-ADP-ribose + H+ (R10634, EC 2.3.1.286). Catalysed by NAD-dependent protein deacetylase/lipoamidase: JCR23_01260.
dGDP <=> dGTP. dGTP + Pyruvate <=> dGDP + Phosphoenolpyruvate (R01858, EC 2.7.1.40). Catalysed by pyruvate kinase: pyk.
dGDP <=> dGMP. ATP + dGMP <=> ADP + dGDP (R02090, EC 2.7.4.8). Catalysed by guanylate kinase: gmk.
dCDP <=> dCMP. ATP + dCMP <=> ADP + dCDP (R01665, EC 2.7.4.25). Catalysed by CMP/dCMP kinase: JCR23_15910.
Links Enzyme N6-(lipoyl)lysine + 4-Methyl-2-oxopentanoate and [Dihydrolipoyllysine-residue (2-methylpropanoyl)transferase] S-(3-methylbutanoyl)dihydrolipoyllysine. 4-Methyl-2-oxopentanoate + Enzyme N6-(lipoyl)lysine <=> [Dihydrolipoyllysine-residue (2-methylpropanoyl)transferase] S-(3-methylbutanoyl)dihydrolipoyllysine + CO2 (R01702, EC 1.2.4.4). Catalysed by 2-oxoisovalerate dehydrogenase E1 component: JCR23_05125.
L-Alanine <=> Pyruvate. L-Alanine + NAD+ + H2O <=> Pyruvate + Ammonia + NADH + H+ (R00396, EC 1.4.1.1). Catalysed by alanine dehydrogenase: JCR23_05745.
L-Alanine <=> D-Alanine (R00401, EC 5.1.1.1). Catalysed by Alr-MurF fusion protein: JCR23_10300.
Indole <=> L-Tryptophan. L-Tryptophan + H2O <=> Indole + Pyruvate + Ammonia (R00673, EC 4.1.99.1). Catalysed by tryptophanase: JCR23_09970.
Indole <=> L-Tryptophan. L-Serine + Indole <=> L-Tryptophan + H2O (R00674, EC 4.2.1.20). Catalysed by tryptophan synthase alpha chain: JCR23_18660; tryptophan synthase beta chain: trpB.
Pyridoxal phosphate <=> Pyridoxamine phosphate. Pyridoxamine phosphate + H2O + Oxygen <=> Pyridoxal phosphate + Ammonia + Hydrogen peroxide (R00277, EC 1.4.3.5). Catalysed by pyridoxamine 5'-phosphate oxidase: pdxH.
D-Glucono-1,5-lactone <=> beta-D-Glucose. beta-D-Glucose + NAD+ <=> D-Glucono-1,5-lactone + NADH + H+ (R01520, EC 1.1.1.47). Catalysed by glucose 1-dehydrogenase: JCR23_12715.
D-Glucono-1,5-lactone <=> beta-D-Glucose. beta-D-Glucose + NADP+ <=> D-Glucono-1,5-lactone + NADPH + H+ (R01521, EC 1.1.1.47). Catalysed by glucose 1-dehydrogenase: JCR23_12715.
2-Dehydro-3-deoxy-D-gluconate <=> (4S)-4,6-Dihydroxy-2,5-dioxohexanoate. 2-Dehydro-3-deoxy-D-gluconate + NAD+ <=> (4S)-4,6-Dihydroxy-2,5-dioxohexanoate + NADH + H+ (R01542, EC 1.1.1.127). Catalysed by 2-dehydro-3-deoxy-D-gluconate 5-dehydrogenase: JCR23_03570.
O-Phospho-L-serine <=> L-Cysteine. O-Phospho-L-serine + Hydrogen sulfide <=> L-Cysteine + Orthophosphate (R07274, EC 2.5.1.47). Catalysed by cysteine synthase: cysK.
Thiamine <=> 5-(2-Hydroxyethyl)-4-methylthiazole + 4-Amino-5-hydroxymethyl-2-methylpyrimidine. Thiamine + H2O <=> 4-Amino-5-hydroxymethyl-2-methylpyrimidine + 5-(2-Hydroxyethyl)-4-methylthiazole + H+ (R02133, EC 3.5.99.2). Catalysed by thiaminase (transcriptional activator TenA): tenA (JCR23_04045).
4-Amino-5-aminomethyl-2-methylpyrimidine <=> 4-Amino-5-hydroxymethyl-2-methylpyrimidine. 4-Amino-5-aminomethyl-2-methylpyrimidine + H2O <=> 4-Amino-5-hydroxymethyl-2-methylpyrimidine + Ammonia (R09993, EC 3.5.99.2). Catalysed by thiaminase (transcriptional activator TenA): tenA.
